iMF217_v2 (mfondi/CDKL5_recombinant_production): Pentose phosphate pathway
Organism: an organism or community that the file does not name
15 reactions and 14 genes.
The model file names no subsystems; reactions are grouped by the subsystem or pathway that their identifiers have in BiGG, VMH, KEGG or MetaCyc, so a group may be only a fragment of its pathway.

1. 2-Deoxy-D-ribose 1-phosphate 1,5-phosphomutase (rxn01986), EC 5.4.2.7
   deoxyribose-1-phosphate <=> deoxyribose-5-phosphate  (cytosol)
   Genes: PSHA_RS15260
   Note: KEGG_RID:R02749

2. 2-Deoxy-D-ribose-5-phosphate acetaldehyde-lyase (rxn00784), EC 4.1.2.4
   deoxyribose-5-phosphate <=> Acetaldehyde + Glyceraldehyde3-phosphate  (cytosol)
   Genes: PSHA_RS01050
   Note: KEGG_RID:R01066

3. Sedoheptulose-7-phosphate:D-glyceraldehyde-3-phosphate (rxn01200), EC 2.2.1.1
   Glyceraldehyde3-phosphate + Sedoheptulose7-phosphate <=> ribose-5-phosphate + D-Xylulose5-phosphate  (cytosol)
   Genes: PSHA_RS03280
   Note: KEGG_RID:R01641

4. ATP:D-ribose-5-phosphate pyrophosphotransferase (rxn00770), EC 2.7.6.1
   ATP + ribose-5-phosphate => AMP + PRPP  (cytosol)
   Genes: PSHA_RS05190
   Note: KEGG_RID:R01049

5. D-Ribose-5-phosphate ketol-isomerase (rxn00777), EC 5.3.1.6
   ribose-5-phosphate <=> D-Ribulose5-phosphate  (cytosol)
   Genes: PSHA_RS03260
   Note: KEGG_RID:R01056

6. D-Ribulose-5-phosphate 3-epimerase (rxn01116), EC 5.1.3.1
   D-Ribulose5-phosphate <=> D-Xylulose5-phosphate  (cytosol)
   Genes: PSHA_RS13330
   Note: KEGG_RID:R01529
PROTEIN_CLASS:5.1.3.1

7. D-Ribose 1,5-phosphomutase (rxn00778), EC 5.4.2.2, 5.4.2.7
   Ribose 1-phosphate <=> ribose-5-phosphate  (cytosol)
   Genes: PSHA_RS15260
   Note: KEGG_RID:R01057
PROTEIN_CLASS:5.4.2.7

8. Sedoheptulose-7-phosphate:D-glyceraldehyde-3-phosphate (rxn01333), EC 2.2.1.2
   Glyceraldehyde3-phosphate + Sedoheptulose7-phosphate <=> D-fructose-6-phosphate + D-Erythrose4-phosphate  (cytosol)
   Genes: PSHA_RS12600
   Note: KEGG_RID:R01827

9. 2-dehydro-3-deoxy-D-gluconate-6-phosphate (rxn03884), EC 4.1.2.-, 4.1.2.14
   2-Keto-3-deoxy-6-phosphogluconate <=> Pyruvate + Glyceraldehyde3-phosphate  (cytosol)
   Genes: PSHA_RS06720
   Note: KEGG_RID:R05605

10. beta-D-Glucose-6-phosphate:NADP+ 1-oxoreductase (rxn01975), EC 1.1.1.49
   NADP + beta-D-Glucose 6-phosphate <=> NADPH + H+ + 6-phospho-D-glucono-1-5-lactone  (cytosol)
   Genes: PSHA_RS05655
   Note: KEGG_RID:R02736
PROTEIN_CLASS:1.1.1.49

11. 6-Phospho-D-glucono-1,5-lactone lactonohydrolase (rxn01476), EC 3.1.1.31
   H2O + 6-phospho-D-glucono-1-5-lactone <=> H+ + 6-Phospho-D-gluconate  (cytosol)
   Genes: PSHA_RS05660
   Note: KEGG_RID:R02035

12. 6-Phospho-D-gluconate hydro-lyase (rxn01477), EC 4.2.1.12
   6-Phospho-D-gluconate => H2O + 2-Keto-3-deoxy-6-phosphogluconate  (cytosol)
   Genes: PSHA_RS06715
   Note: KEGG_RID:R02036
PROTEIN_CLASS:4.2.1.12

13. ATP:2-dehydro-3-deoxy-D-gluconate 6-phosphotransferase (rxn01123), EC 2.7.1.178, 2.7.1.45
   ATP + 2-keto-3-deoxygluconate <=> ADP + 2-Keto-3-deoxy-6-phosphogluconate  (cytosol)
   Genes: PSHA_RS08565
   Note: KEGG_RID:R01541

14. 6-Phospho-D-gluconate:NADP+ 2-oxidoreductase (decarboxylating) (rxn01115), EC 1.1.1.351, 1.1.1.44
   NADP + 6-Phospho-D-gluconate => NADPH + CO2 + D-Ribulose5-phosphate  (cytosol)
   Genes: PSHA_RS06920
   Note: KEGG_RID:R01528

15. ATP:D-Gluconate 6-phosphotransferase (rxn01275), EC 2.7.1.12
   ATP + GLCN <=> ADP + 6-Phospho-D-gluconate  (cytosol)
   Genes: PSHA_RS17150
   Note: KEGG_RID:R01737

Genes: PSHA_RS03280, PSHA_RS05190, PSHA_RS12600, PSHA_RS03260, PSHA_RS15260, PSHA_RS01050, PSHA_RS05655, PSHA_RS06715, PSHA_RS06920, PSHA_RS17150, PSHA_RS06720, PSHA_RS05660, PSHA_RS08565, PSHA_RS13330